AGORA2 Morganella morganii SC01: Glutathione metabolism
Organism: Morganella morganii SC01
11 reactions and 17 genes.
Reactions are grouped by the subsystem they have in other AGORA2 strains.

reaction | equation | compartment | EC | gene rule | PMID
AMPTASECG: Alanyl Aminopeptidase (Cys-Gly) | L-cysteinylglycine + Water -> L-cysteine + Glycine | cytoplasm | 3.4.11.1, 3.4.11.2, 3.4.11.23, 3.4.13.-, 3.4.13.18 | C790_RS18480 or C790_RS16970 or C790_RS14485 or C790_RS16240 or C790_RS00185 or C790_RS17120 or WP_004239288.1 | -
GLUCYS: Gamma-Glutamylcysteine Synthetase | ATP + L-cysteine + L-glutamate -> ADP + gamma-L-Glutamyl-L-cysteine + proton + hydrogenphosphate | cytoplasm | 6.3.2.2 | WP_004237872.1 or C790_RS00095 | -
GTHS: Glutathione Synthetase | ATP + gamma-L-Glutamyl-L-cysteine + Glycine -> ADP + Reduced glutathione + proton + hydrogenphosphate | cytoplasm | 6.3.2.3 | C790_RS00310 | -
GTHRD: glutathione disulfide reductase | 2 Reduced glutathione + Nicotinamide adenine dinucleotide phosphate <-> Oxidized glutathione + proton + Nicotinamide adenine dinucleotide phosphate - reduced | cytoplasm | 1.8.1.7 | C790_RS10260 | -
PGCGGCT: Glutathione:poly(4-glutamyl-cysteinyl)glycine 4-glutamylcysteinyltransferase | (gamma-Glutamylcysteine)n-glycine + Reduced glutathione <-> [Glu(-Cys)]n+1-Gly + Glycine | cytoplasm | - | WP_004238853.1 | -
r0568: (5-L-Glutamyl)-L-Amino-Acid 5-Glutamyltransferase (Cyclizing) | gamma-L-Glutamyl-L-cysteine -> 5-oxoprolinate + L-cysteine | cytoplasm | 2.3.2.4 | WP_015422315.1 | -
OPAHir: 5-Oxoproline Amidohydrolase (ATP-Hydrolysing) (Ir) | 5-oxoprolinate + ATP + 2 Water -> ADP + L-glutamate + proton + hydrogenphosphate | cytoplasm | 3.5.2.9 | WP_004237772.1 or C790_RS11425 | -
5GLUP5T1: (5-Glutamyl)-peptide:amino-acid 5-glutamyltransferase | L-3-Cyanoalanine + L-glutamate + proton <-> gamma-Glutamyl-beta-cyanoalanine + Water | cytoplasm | 2.3.2.2 | C790_RS00620 | -
5GLUP5T2: (5-Glutamyl)-peptide:amino-acid 5-glutamyltransferase | L-3-Cyanoalanine + L-glutamate + 2 proton -> gamma-Glutamyl-3-aminopropiononitrile + Carbon dioxide + Water | cytoplasm | 2.3.2.2 | C790_RS00620 | -
GGTA: Gamma-glutamyltransferase | L-cysteinylglycine + L-glutamate -> Reduced glutathione + Water | cytoplasm | 2.3.2.2 | C790_RS00620 | -
TPTHOR: trypanothione:hydroperoxide oxidoreductase | N1,N8-Bis(glutathionyl)spermidine + Hydroperoxide <-> Water + ROH + Trypanothione disulfide | cytoplasm | - | WP_004239939.1 | -

Genes: C790_RS00620, C790_RS18480, C790_RS16970, C790_RS14485, C790_RS16240, C790_RS00185, C790_RS17120, WP_004239288.1, WP_004237872.1, C790_RS00095, C790_RS10260, C790_RS00310, WP_004237772.1, C790_RS11425, WP_004238853.1, WP_004239939.1, WP_015422315.1